EcuniculiEcunIII-L (maureencarey/paradigm): Lipids
Organism: an organism or community that the file does not name
12 reactions and 3 genes.
The model file names no subsystems; reactions are grouped by the subsystem or pathway that their identifiers have in BiGG, VMH, KEGG or MetaCyc, so a group may be only a fragment of its pathway.

1. Fatty acid  CoA ligase  Iso C140 (FACOAL140_ISO)
   ATP + CoA + Fatty acid (Iso-C14:0) → AMP + Iso C140 CoA + Diphosphate  (cytoplasm)
   Genes: M970_100810-t41_1-p1
   MetaNetX MNXR99146

2. Fatty acid  CoA ligase  anteiso C150 (FACOAL150_anteiso)
   ATP + CoA + Fatty acid (Anteiso-C15:0) → AMP + Anteiso C150 CoA + Diphosphate  (cytoplasm)
   Genes: M970_100810-t41_1-p1
   MetaNetX MNXR99152

3. Fatty acid  CoA ligase  Iso C160 (FACOAL160_ISO)
   ATP + CoA + Fatty acid (iso-C16:0) → AMP + Iso C160 CoA + Diphosphate  (cytoplasm)
   Genes: M970_100810-t41_1-p1
   MetaNetX MNXR99154

4. Fatty acid  CoA ligase  Iso C170 (FACOAL170_ISO)
   ATP + CoA + Fatty acid (Iso-C17:0) → AMP + Iso C170 CoA + Diphosphate  (cytoplasm)
   Genes: M970_100810-t41_1-p1
   MetaNetX MNXR99160

5. Fatty acid  CoA ligase  anteiso C170 (FACOAL170_anteiso)
   ATP + CoA + Fatty acid (Anteiso-C17:0) → AMP + Anteiso C170 CoA + Diphosphate  (cytoplasm)
   Genes: M970_100810-t41_1-p1
   MetaNetX MNXR99161

6. Acetyl CoA C acyltransferase  decanoyl CoA (ACACT5r_1), EC 2.3.1.16
   Acetyl-CoA + Decanoyl CoA → 3-Oxododecanoyl-CoA + CoA  (cytoplasm)
   Genes: M970_060880-t41_1-p1
   Rhea 31186, 31183; KEGG R04742; MetaNetX MNXR95200

7. Fatty acid  CoA ligase  anteiso C171 (FACOAL171_anteiso)
   ATP + CoA + Fatty acid (Anteiso-C17:1) → AMP + Anteiso C171 CoA + Diphosphate  (cytoplasm)
   Genes: M970_100810-t41_1-p1
   MetaNetX MNXR99163

8. Acetyl CoA C acyltransferase  dodecanoyl CoA (ACACT6r_1)
   Acetyl-CoA + Dodecanoyl CoA n C120CoA → 3-Oxotetradecanoyl-CoA + CoA  (cytoplasm)
   Genes: M970_060880-t41_1-p1
   MetaNetX MNXR95202

9. Fatty acid  CoA ligase  Iso C161 (FACOAL161_ISO)
   ATP + CoA + Fatty acid (Iso-C16:1) → AMP + Iso C161 CoA + Diphosphate  (cytoplasm)
   Genes: M970_100810-t41_1-p1
   MetaNetX MNXR99157

10. Fatty acid  CoA ligase  Iso C150 (FACOAL150_ISO)
   ATP + CoA + Fatty acid (Iso-C15:0) → AMP + Iso C150 CoA + Diphosphate  (cytoplasm)
   Genes: M970_100810-t41_1-p1
   MetaNetX MNXR99151

11. Fatty acid  CoA ligase  Iso C171 (FACOAL171_ISO)
   ATP + CoA + Fatty acid (Iso-C17:1) → AMP + Iso C171 CoA + Diphosphate  (cytoplasm)
   Genes: M970_100810-t41_1-p1
   MetaNetX MNXR99162

12. Di trans poly cis Decaprenyl diphosphateisopentenyl diphosphate undecaprenylcistransferase (IPDPUPT)
   7 Isopentenyl diphosphate + Trans trans cis Geranylgeranyl pyrophosphate → Di trans poly cis Undecaprenyl diphosphate + 7 Diphosphate  (cytoplasm)
   Genes: M970_091910-t41_1-p1
   MetaNetX MNXR100875